Reactions with no subsystem in an organism or community that the file does not name (part 10 of 11)
Subsystem of transition_SBML (jmjung83/PetriNet_for_therapeuticTarget_of_muscleAtrophy), a genome-scale metabolic model of an organism or community that the file does not name. It holds 7283 reactions.

5966. T236
   P_Entrez1500 → Entrez1500  (myocyte)

5967. T1769
   Entrez1500 → P_Entrez1500  (myocyte)

5968. T1210
   P_Entrez1500 → Entrez1500  (myocyte)

5969. T3366
   Entrez1500 → P_Entrez1500  (myocyte)

5970. T5412
   P_Entrez1500 → Entrez1500  (myocyte)

5971. T4995
   Entrez1500 → P_Entrez1500  (myocyte)

5972. T237
   Entrez5566 → P_Entrez5566  (myocyte)

5973. T1046
   P_Entrez5566 → Entrez5566  (myocyte)

5974. T627
   Entrez5566 → P_Entrez5566  (myocyte)

5975. T1194
   P_Entrez5566 → Entrez5566  (myocyte)

5976. T850
   Entrez5566 → P_Entrez5566  (myocyte)

5977. T870
   Entrez5566 → P_Entrez5566  (myocyte)

5978. T947
   Entrez5566 → P_Entrez5566  (myocyte)

5979. T998
   Entrez5566 → P_Entrez5566  (myocyte)

5980. T1048
   Entrez5566 → P_Entrez5566  (myocyte)

5981. T1099
   Entrez5566 → P_Entrez5566  (myocyte)

5982. T1209
   Entrez5566 → P_Entrez5566  (myocyte)

5983. T1247
   Entrez5566 → P_Entrez5566  (myocyte)

5984. T1381
   Entrez5566 → P_Entrez5566  (myocyte)

5985. T1503
   Entrez5566 → P_Entrez5566  (myocyte)

5986. T1555
   Entrez5566 → P_Entrez5566  (myocyte)

5987. T1584
   Entrez5566 → P_Entrez5566  (myocyte)

5988. T1672
   Entrez5566 → P_Entrez5566  (myocyte)

5989. T1721
   Entrez5566 → P_Entrez5566  (myocyte)

5990. T2150
   Entrez5566 → P_Entrez5566  (myocyte)

5991. T2319
   Entrez5566 → P_Entrez5566  (myocyte)

5992. T2364
   Entrez5566 → P_Entrez5566  (myocyte)

5993. T2601
   Entrez5566 → P_Entrez5566  (myocyte)

5994. T2683
   Entrez5566 → P_Entrez5566  (myocyte)

5995. T2754
   Entrez5566 → P_Entrez5566  (myocyte)

5996. T2889
   Entrez5566 → P_Entrez5566  (myocyte)

5997. T3086
   Entrez5566 → P_Entrez5566  (myocyte)

5998. T3096
   Entrez5566 → P_Entrez5566  (myocyte)

5999. T3332
   Entrez5566 → P_Entrez5566  (myocyte)

6000. T3601
   Entrez5566 → P_Entrez5566  (myocyte)

6001. T3883
   Entrez5566 → P_Entrez5566  (myocyte)

6002. T4073
   Entrez5566 → P_Entrez5566  (myocyte)

6003. T4431
   Entrez5566 → P_Entrez5566  (myocyte)

6004. T4613
   Entrez5566 → P_Entrez5566  (myocyte)

6005. T5037
   Entrez5566 → P_Entrez5566  (myocyte)

6006. T5279
   Entrez5566 → P_Entrez5566  (myocyte)

6007. T5668
   Entrez5566 → P_Entrez5566  (myocyte)

6008. T5909
   Entrez5566 → P_Entrez5566  (myocyte)

6009. T6184
   Entrez5566 → P_Entrez5566  (myocyte)

6010. T6325
   Entrez5566 → P_Entrez5566  (myocyte)

6011. T6804
   Entrez5566 → P_Entrez5566  (myocyte)

6012. T6834
   Entrez5566 → P_Entrez5566  (myocyte)

6013. T6880
   Entrez5566 → P_Entrez5566  (myocyte)

6014. T238
   Entrez6195 → P_Entrez6195  (myocyte)

6015. T2888
   P_Entrez6195 → Entrez6195  (myocyte)

6016. T2032
   Entrez6195 → P_Entrez6195  (myocyte)

6017. T4882
   P_Entrez6195 → Entrez6195  (myocyte)

6018. T6089
   Entrez6195 → P_Entrez6195  (myocyte)

6019. T239
   P_Entrez10369 → Entrez10369  (myocyte)

6020. T302
   Entrez10369 → P_Entrez10369  (myocyte)

6021. T967
   P_Entrez10369 → Entrez10369  (myocyte)

6022. T1044
   Entrez10369 → P_Entrez10369  (myocyte)

6023. T1774
   P_Entrez10369 → Entrez10369  (myocyte)

6024. T1843
   Entrez10369 → P_Entrez10369  (myocyte)

6025. T2205
   P_Entrez10369 → Entrez10369  (myocyte)

6026. T2310
   Entrez10369 → P_Entrez10369  (myocyte)

6027. T2725
   P_Entrez10369 → Entrez10369  (myocyte)

6028. T5921
   Entrez10369 → P_Entrez10369  (myocyte)

6029. T2774
   P_Entrez10369 → Entrez10369  (myocyte)

6030. T6411
   Entrez10369 → P_Entrez10369  (myocyte)

6031. T3383
   P_Entrez10369 → Entrez10369  (myocyte)

6032. T6459
   Entrez10369 → P_Entrez10369  (myocyte)

6033. T3587
   P_Entrez10369 → Entrez10369  (myocyte)

6034. T6688
   Entrez10369 → P_Entrez10369  (myocyte)

6035. T3667
   P_Entrez10369 → Entrez10369  (myocyte)

6036. T3825
   P_Entrez10369 → Entrez10369  (myocyte)

6037. T3958
   P_Entrez10369 → Entrez10369  (myocyte)

6038. T3978
   P_Entrez10369 → Entrez10369  (myocyte)

6039. T4355
   P_Entrez10369 → Entrez10369  (myocyte)

6040. T4589
   P_Entrez10369 → Entrez10369  (myocyte)

6041. T4991
   P_Entrez10369 → Entrez10369  (myocyte)

6042. T5835
   P_Entrez10369 → Entrez10369  (myocyte)

6043. T6466
   P_Entrez10369 → Entrez10369  (myocyte)

6044. T7222
   P_Entrez10369 → Entrez10369  (myocyte)

6045. T254
   Entrez9586 → P_Entrez9586  (myocyte)

6046. T1399
   P_Entrez9586 → Entrez9586  (myocyte)

6047. T448
   Entrez9586 → P_Entrez9586  (myocyte)

6048. T4535
   P_Entrez9586 → Entrez9586  (myocyte)

6049. T1347
   Entrez9586 → P_Entrez9586  (myocyte)

6050. T2024
   Entrez9586 → P_Entrez9586  (myocyte)

6051. T2377
   Entrez9586 → P_Entrez9586  (myocyte)

6052. T3413
   Entrez9586 → P_Entrez9586  (myocyte)

6053. T3554
   Entrez9586 → P_Entrez9586  (myocyte)

6054. T4049
   Entrez9586 → P_Entrez9586  (myocyte)

6055. T4371
   Entrez9586 → P_Entrez9586  (myocyte)

6056. T5607
   Entrez9586 → P_Entrez9586  (myocyte)

6057. T5798
   Entrez9586 → P_Entrez9586  (myocyte)

6058. T5879
   Entrez9586 → P_Entrez9586  (myocyte)

6059. T6236
   Entrez9586 → P_Entrez9586  (myocyte)

6060. T255
   Entrez2932 → P_Entrez2932  (myocyte)

6061. T5760
   P_Entrez2932 → Entrez2932  (myocyte)

6062. T689
   Entrez2932 → P_Entrez2932  (myocyte)

6063. T6082
   P_Entrez2932 → Entrez2932  (myocyte)

6064. T1411
   Entrez2932 → P_Entrez2932  (myocyte)

6065. T6368
   P_Entrez2932 → Entrez2932  (myocyte)

6066. T2376
   Entrez2932 → P_Entrez2932  (myocyte)

6067. T2396
   Entrez2932 → P_Entrez2932  (myocyte)

6068. T2720
   Entrez2932 → P_Entrez2932  (myocyte)

6069. T3133
   Entrez2932 → P_Entrez2932  (myocyte)

6070. T3143
   Entrez2932 → P_Entrez2932  (myocyte)

6071. T3503
   Entrez2932 → P_Entrez2932  (myocyte)

6072. T4001
   Entrez2932 → P_Entrez2932  (myocyte)

6073. T5461
   Entrez2932 → P_Entrez2932  (myocyte)

6074. T5631
   Entrez2932 → P_Entrez2932  (myocyte)

6075. T6060
   Entrez2932 → P_Entrez2932  (myocyte)

6076. T6388
   Entrez2932 → P_Entrez2932  (myocyte)

6077. T6634
   Entrez2932 → P_Entrez2932  (myocyte)

6078. T6988
   Entrez2932 → P_Entrez2932  (myocyte)

6079. T256
   P_Entrez4193 → Entrez4193  (myocyte)

6080. T322
   Entrez4193 → P_Entrez4193  (myocyte)

6081. T1284
   P_Entrez4193 → Entrez4193  (myocyte)

6082. T477
   Entrez4193 → P_Entrez4193  (myocyte)

6083. T5222
   P_Entrez4193 → Entrez4193  (myocyte)

6084. T1056
   Entrez4193 → P_Entrez4193  (myocyte)

6085. T1080
   Entrez4193 → P_Entrez4193  (myocyte)

6086. T1087
   Entrez4193 → P_Entrez4193  (myocyte)

6087. T1341
   Entrez4193 → P_Entrez4193  (myocyte)

6088. T1456
   Entrez4193 → P_Entrez4193  (myocyte)

6089. T1494
   Entrez4193 → P_Entrez4193  (myocyte)

6090. T1524
   Entrez4193 → P_Entrez4193  (myocyte)

6091. T2049
   Entrez4193 → P_Entrez4193  (myocyte)

6092. T2057
   Entrez4193 → P_Entrez4193  (myocyte)

6093. T2395
   Entrez4193 → P_Entrez4193  (myocyte)

6094. T2546
   Entrez4193 → P_Entrez4193  (myocyte)

6095. T2829
   Entrez4193 → P_Entrez4193  (myocyte)

6096. T3295
   Entrez4193 → P_Entrez4193  (myocyte)

6097. T3798
   Entrez4193 → P_Entrez4193  (myocyte)

6098. T3815
   Entrez4193 → P_Entrez4193  (myocyte)

6099. T3858
   Entrez4193 → P_Entrez4193  (myocyte)

6100. T4155
   Entrez4193 → P_Entrez4193  (myocyte)

6101. T4210
   Entrez4193 → P_Entrez4193  (myocyte)

6102. T4211
   Entrez4193 → P_Entrez4193  (myocyte)

6103. T4770
   Entrez4193 → P_Entrez4193  (myocyte)

6104. T4949
   Entrez4193 → P_Entrez4193  (myocyte)

6105. T5889
   Entrez4193 → P_Entrez4193  (myocyte)

6106. T6088
   Entrez4193 → P_Entrez4193  (myocyte)

6107. T6109
   Entrez4193 → P_Entrez4193  (myocyte)

6108. T6140
   Entrez4193 → P_Entrez4193  (myocyte)

6109. T6410
   Entrez4193 → P_Entrez4193  (myocyte)

6110. T6735
   Entrez4193 → P_Entrez4193  (myocyte)

6111. T6987
   Entrez4193 → P_Entrez4193  (myocyte)

6112. T7027
   Entrez4193 → P_Entrez4193  (myocyte)

6113. T7076
   Entrez4193 → P_Entrez4193  (myocyte)

6114. T7106
   Entrez4193 → P_Entrez4193  (myocyte)

6115. T257
   P_Entrez51433 → Entrez51433  (myocyte)

6116. T1054
   Entrez51433 → P_Entrez51433  (myocyte)

6117. T1218
   P_Entrez51433 → Entrez51433  (myocyte)

6118. T2164
   Entrez51433 → P_Entrez51433  (myocyte)

6119. T1482
   P_Entrez51433 → Entrez51433  (myocyte)

6120. T5289
   Entrez51433 → P_Entrez51433  (myocyte)

6121. T2021
   P_Entrez51433 → Entrez51433  (myocyte)

6122. T4046
   P_Entrez51433 → Entrez51433  (myocyte)

6123. T5013
   P_Entrez51433 → Entrez51433  (myocyte)

6124. T258
   P_Entrez7525 → Entrez7525  (myocyte)

6125. T7193
   Entrez7525 → P_Entrez7525  (myocyte)

6126. T270
   P_Entrez5595 → Entrez5595  (myocyte)

6127. T634
   Entrez5595 → P_Entrez5595  (myocyte)

6128. T1164
   P_Entrez5595 → Entrez5595  (myocyte)

6129. T686
   Entrez5595 → P_Entrez5595  (myocyte)

6130. T1191
   P_Entrez5595 → Entrez5595  (myocyte)

6131. T1427
   Entrez5595 → P_Entrez5595  (myocyte)

6132. T1459
   P_Entrez5595 → Entrez5595  (myocyte)

6133. T1674
   Entrez5595 → P_Entrez5595  (myocyte)

6134. T1697
   P_Entrez5595 → Entrez5595  (myocyte)

6135. T1676
   Entrez5595 → P_Entrez5595  (myocyte)

6136. T2279
   P_Entrez5595 → Entrez5595  (myocyte)

6137. T2183
   Entrez5595 → P_Entrez5595  (myocyte)

6138. T2534
   P_Entrez5595 → Entrez5595  (myocyte)

6139. T2538
   Entrez5595 → P_Entrez5595  (myocyte)

6140. T2817
   P_Entrez5595 → Entrez5595  (myocyte)

6141. T2630
   Entrez5595 → P_Entrez5595  (myocyte)

6142. T2892
   P_Entrez5595 → Entrez5595  (myocyte)

6143. T3162
   Entrez5595 → P_Entrez5595  (myocyte)

6144. T3327
   P_Entrez5595 → Entrez5595  (myocyte)

6145. T3291
   Entrez5595 → P_Entrez5595  (myocyte)

6146. T4191
   P_Entrez5595 → Entrez5595  (myocyte)

6147. T3490
   Entrez5595 → P_Entrez5595  (myocyte)

6148. T4295
   P_Entrez5595 → Entrez5595  (myocyte)

6149. T3660
   Entrez5595 → P_Entrez5595  (myocyte)

6150. T4635
   P_Entrez5595 → Entrez5595  (myocyte)

6151. T4097
   Entrez5595 → P_Entrez5595  (myocyte)

6152. T4709
   P_Entrez5595 → Entrez5595  (myocyte)

6153. T4979
   Entrez5595 → P_Entrez5595  (myocyte)

6154. T4712
   P_Entrez5595 → Entrez5595  (myocyte)

6155. T5243
   Entrez5595 → P_Entrez5595  (myocyte)

6156. T4801
   P_Entrez5595 → Entrez5595  (myocyte)

6157. T5367
   Entrez5595 → P_Entrez5595  (myocyte)

6158. T5032
   P_Entrez5595 → Entrez5595  (myocyte)

6159. T5690
   Entrez5595 → P_Entrez5595  (myocyte)

6160. T5238
   P_Entrez5595 → Entrez5595  (myocyte)

6161. T5834
   Entrez5595 → P_Entrez5595  (myocyte)

6162. T5485
   P_Entrez5595 → Entrez5595  (myocyte)

6163. T6158
   Entrez5595 → P_Entrez5595  (myocyte)

6164. T291
   P_Entrez10000 → Entrez10000  (myocyte)

6165. T459
   Entrez10000 → P_Entrez10000  (myocyte)

6166. T398
   P_Entrez10000 → Entrez10000  (myocyte)

6167. T1119
   Entrez10000 → P_Entrez10000  (myocyte)

6168. T1409
   P_Entrez10000 → Entrez10000  (myocyte)

6169. T1371
   Entrez10000 → P_Entrez10000  (myocyte)

6170. T1722
   P_Entrez10000 → Entrez10000  (myocyte)

6171. T1684
   Entrez10000 → P_Entrez10000  (myocyte)

6172. T1793
   P_Entrez10000 → Entrez10000  (myocyte)

6173. T2552
   Entrez10000 → P_Entrez10000  (myocyte)

6174. T2835
   P_Entrez10000 → Entrez10000  (myocyte)

6175. T2678
   Entrez10000 → P_Entrez10000  (myocyte)

6176. T2873
   P_Entrez10000 → Entrez10000  (myocyte)

6177. T4512
   Entrez10000 → P_Entrez10000  (myocyte)

6178. T3102
   P_Entrez10000 → Entrez10000  (myocyte)

6179. T5381
   Entrez10000 → P_Entrez10000  (myocyte)

6180. T3588
   P_Entrez10000 → Entrez10000  (myocyte)

6181. T6314
   Entrez10000 → P_Entrez10000  (myocyte)

6182. T3980
   P_Entrez10000 → Entrez10000  (myocyte)

6183. T6500
   Entrez10000 → P_Entrez10000  (myocyte)

6184. T4018
   P_Entrez10000 → Entrez10000  (myocyte)

6185. T6564
   Entrez10000 → P_Entrez10000  (myocyte)

6186. T5153
   P_Entrez10000 → Entrez10000  (myocyte)

6187. T5373
   P_Entrez10000 → Entrez10000  (myocyte)

6188. T5500
   P_Entrez10000 → Entrez10000  (myocyte)

6189. T6101
   P_Entrez10000 → Entrez10000  (myocyte)

6190. T6126
   P_Entrez10000 → Entrez10000  (myocyte)

6191. T6132
   P_Entrez10000 → Entrez10000  (myocyte)

6192. T7068
   P_Entrez10000 → Entrez10000  (myocyte)

6193. T292
   Entrez5579 → P_Entrez5579  (myocyte)

6194. T1877
   P_Entrez5579 → Entrez5579  (myocyte)

6195. T4132
   Entrez5579 → P_Entrez5579  (myocyte)

6196. T3995
   P_Entrez5579 → Entrez5579  (myocyte)

6197. T6100
   Entrez5579 → P_Entrez5579  (myocyte)

6198. T4928
   P_Entrez5579 → Entrez5579  (myocyte)

6199. T5392
   P_Entrez5579 → Entrez5579  (myocyte)

6200. T294
   Entrez5602 → P_Entrez5602  (myocyte)

6201. T484
   P_Entrez5602 → Entrez5602  (myocyte)

6202. T1108
   Entrez5602 → P_Entrez5602  (myocyte)

6203. T551
   P_Entrez5602 → Entrez5602  (myocyte)

6204. T1279
   Entrez5602 → P_Entrez5602  (myocyte)

6205. T855
   P_Entrez5602 → Entrez5602  (myocyte)

6206. T1801
   Entrez5602 → P_Entrez5602  (myocyte)

6207. T902
   P_Entrez5602 → Entrez5602  (myocyte)

6208. T1992
   Entrez5602 → P_Entrez5602  (myocyte)

6209. T2025
   P_Entrez5602 → Entrez5602  (myocyte)

6210. T2123
   Entrez5602 → P_Entrez5602  (myocyte)

6211. T2417
   P_Entrez5602 → Entrez5602  (myocyte)

6212. T3000
   Entrez5602 → P_Entrez5602  (myocyte)

6213. T2436
   P_Entrez5602 → Entrez5602  (myocyte)

6214. T3098
   Entrez5602 → P_Entrez5602  (myocyte)

6215. T2876
   P_Entrez5602 → Entrez5602  (myocyte)

6216. T3145
   Entrez5602 → P_Entrez5602  (myocyte)

6217. T3154
   P_Entrez5602 → Entrez5602  (myocyte)

6218. T3333
   Entrez5602 → P_Entrez5602  (myocyte)

6219. T3256
   P_Entrez5602 → Entrez5602  (myocyte)

6220. T3434
   Entrez5602 → P_Entrez5602  (myocyte)

6221. T3635
   P_Entrez5602 → Entrez5602  (myocyte)

6222. T6227
   Entrez5602 → P_Entrez5602  (myocyte)

6223. T5486
   P_Entrez5602 → Entrez5602  (myocyte)

6224. T6664
   Entrez5602 → P_Entrez5602  (myocyte)

6225. T6020
   P_Entrez5602 → Entrez5602  (myocyte)

6226. T7006
   Entrez5602 → P_Entrez5602  (myocyte)

6227. T7080
   P_Entrez5602 → Entrez5602  (myocyte)

6228. T7051
   Entrez5602 → P_Entrez5602  (myocyte)

6229. T304
   P_Entrez10368 → Entrez10368  (myocyte)

6230. T2390
   Entrez10368 → P_Entrez10368  (myocyte)

6231. T545
   P_Entrez10368 → Entrez10368  (myocyte)

6232. T2641
   Entrez10368 → P_Entrez10368  (myocyte)

6233. T731
   P_Entrez10368 → Entrez10368  (myocyte)

6234. T3241
   Entrez10368 → P_Entrez10368  (myocyte)

6235. T954
   P_Entrez10368 → Entrez10368  (myocyte)

6236. T3462
   Entrez10368 → P_Entrez10368  (myocyte)

6237. T1820
   P_Entrez10368 → Entrez10368  (myocyte)

6238. T3572
   Entrez10368 → P_Entrez10368  (myocyte)

6239. T3249
   P_Entrez10368 → Entrez10368  (myocyte)

6240. T4287
   Entrez10368 → P_Entrez10368  (myocyte)

6241. T3481
   P_Entrez10368 → Entrez10368  (myocyte)

6242. T5092
   Entrez10368 → P_Entrez10368  (myocyte)

6243. T3888
   P_Entrez10368 → Entrez10368  (myocyte)

6244. T6324
   Entrez10368 → P_Entrez10368  (myocyte)

6245. T4002
   P_Entrez10368 → Entrez10368  (myocyte)

6246. T4209
   P_Entrez10368 → Entrez10368  (myocyte)

6247. T5428
   P_Entrez10368 → Entrez10368  (myocyte)

6248. T5439
   P_Entrez10368 → Entrez10368  (myocyte)

6249. T5781
   P_Entrez10368 → Entrez10368  (myocyte)

6250. T6512
   P_Entrez10368 → Entrez10368  (myocyte)

6251. T6728
   P_Entrez10368 → Entrez10368  (myocyte)

6252. T6779
   P_Entrez10368 → Entrez10368  (myocyte)

6253. T6805
   P_Entrez10368 → Entrez10368  (myocyte)

6254. T7167
   P_Entrez10368 → Entrez10368  (myocyte)

6255. T313
   Entrez6118 → P_Entrez6118  (myocyte)

6256. T1346
   P_Entrez6118 → Entrez6118  (myocyte)

6257. T528
   Entrez6118 → P_Entrez6118  (myocyte)

6258. T1014
   Entrez6118 → P_Entrez6118  (myocyte)

6259. T1103
   Entrez6118 → P_Entrez6118  (myocyte)

6260. T3639
   Entrez6118 → P_Entrez6118  (myocyte)

6261. T4650
   Entrez6118 → P_Entrez6118  (myocyte)

6262. T5986
   Entrez6118 → P_Entrez6118  (myocyte)

6263. T6331
   Entrez6118 → P_Entrez6118  (myocyte)

6264. T6472
   Entrez6118 → P_Entrez6118  (myocyte)

6265. T6643
   Entrez6118 → P_Entrez6118  (myocyte)

6266. T7082
   Entrez6118 → P_Entrez6118  (myocyte)

6267. T7253
   Entrez6118 → P_Entrez6118  (myocyte)

6268. T316
   Entrez5350 → P_Entrez5350  (myocyte)

6269. T3808
   P_Entrez5350 → Entrez5350  (myocyte)

6270. T2187
   Entrez5350 → P_Entrez5350  (myocyte)

6271. T5564
   P_Entrez5350 → Entrez5350  (myocyte)

6272. T5366
   Entrez5350 → P_Entrez5350  (myocyte)

6273. T6135
   Entrez5350 → P_Entrez5350  (myocyte)

6274. T6308
   Entrez5350 → P_Entrez5350  (myocyte)

6275. T6558
   Entrez5350 → P_Entrez5350  (myocyte)

6276. T6896
   Entrez5350 → P_Entrez5350  (myocyte)

6277. T320
   P_Entrez1025 → Entrez1025  (myocyte)

6278. T524
   Entrez1025 → P_Entrez1025  (myocyte)

6279. T4385
   P_Entrez1025 → Entrez1025  (myocyte)

6280. T3274
   Entrez1025 → P_Entrez1025  (myocyte)

6281. T5790
   P_Entrez1025 → Entrez1025  (myocyte)

6282. T3370
   Entrez1025 → P_Entrez1025  (myocyte)

6283. T6497
   P_Entrez1025 → Entrez1025  (myocyte)

6284. T5097
   Entrez1025 → P_Entrez1025  (myocyte)

6285. T5761
   Entrez1025 → P_Entrez1025  (myocyte)

6286. T6661
   Entrez1025 → P_Entrez1025  (myocyte)

6287. T7196
   Entrez1025 → P_Entrez1025  (myocyte)

6288. T334
   Entrez8877 → P_Entrez8877  (myocyte)

6289. T3620
   P_Entrez8877 → Entrez8877  (myocyte)

6290. T2780
   Entrez8877 → P_Entrez8877  (myocyte)

6291. T5698
   P_Entrez8877 → Entrez8877  (myocyte)

6292. T3075
   Entrez8877 → P_Entrez8877  (myocyte)

6293. T337
   Entrez2906 → P_Entrez2906  (myocyte)

6294. T1383
   P_Entrez2906 → Entrez2906  (myocyte)

6295. T4054
   Entrez2906 → P_Entrez2906  (myocyte)

6296. T5587
   P_Entrez2906 → Entrez2906  (myocyte)

6297. T5593
   Entrez2906 → P_Entrez2906  (myocyte)

6298. T6914
   Entrez2906 → P_Entrez2906  (myocyte)

6299. T338
   Entrez59283 → P_Entrez59283  (myocyte)

6300. T1161
   P_Entrez59283 → Entrez59283  (myocyte)

6301. T1592
   Entrez59283 → P_Entrez59283  (myocyte)

6302. T1207
   P_Entrez59283 → Entrez59283  (myocyte)

6303. T2322
   Entrez59283 → P_Entrez59283  (myocyte)

6304. T1395
   P_Entrez59283 → Entrez59283  (myocyte)

6305. T3563
   Entrez59283 → P_Entrez59283  (myocyte)

6306. T2481
   P_Entrez59283 → Entrez59283  (myocyte)

6307. T4469
   Entrez59283 → P_Entrez59283  (myocyte)

6308. T2655
   P_Entrez59283 → Entrez59283  (myocyte)

6309. T4537
   Entrez59283 → P_Entrez59283  (myocyte)

6310. T2918
   P_Entrez59283 → Entrez59283  (myocyte)

6311. T4673
   Entrez59283 → P_Entrez59283  (myocyte)

6312. T3871
   P_Entrez59283 → Entrez59283  (myocyte)

6313. T5071
   Entrez59283 → P_Entrez59283  (myocyte)

6314. T3938
   P_Entrez59283 → Entrez59283  (myocyte)

6315. T4202
   P_Entrez59283 → Entrez59283  (myocyte)

6316. T4251
   P_Entrez59283 → Entrez59283  (myocyte)

6317. T4323
   P_Entrez59283 → Entrez59283  (myocyte)

6318. T4386
   P_Entrez59283 → Entrez59283  (myocyte)

6319. T4971
   P_Entrez59283 → Entrez59283  (myocyte)

6320. T5608
   P_Entrez59283 → Entrez59283  (myocyte)

6321. T6403
   P_Entrez59283 → Entrez59283  (myocyte)

6322. T6802
   P_Entrez59283 → Entrez59283  (myocyte)

6323. T6811
   P_Entrez59283 → Entrez59283  (myocyte)

6324. T7237
   P_Entrez59283 → Entrez59283  (myocyte)

6325. T344
   Entrez2890 → P_Entrez2890  (myocyte)

6326. T2439
   P_Entrez2890 → Entrez2890  (myocyte)

6327. T1678
   Entrez2890 → P_Entrez2890  (myocyte)

6328. T7153
   P_Entrez2890 → Entrez2890  (myocyte)

6329. T4776
   Entrez2890 → P_Entrez2890  (myocyte)

6330. T5468
   Entrez2890 → P_Entrez2890  (myocyte)

6331. T5818
   Entrez2890 → P_Entrez2890  (myocyte)

6332. T5827
   Entrez2890 → P_Entrez2890  (myocyte)

6333. T5962
   Entrez2890 → P_Entrez2890  (myocyte)

6334. T6129
   Entrez2890 → P_Entrez2890  (myocyte)

6335. T6462
   Entrez2890 → P_Entrez2890  (myocyte)

6336. T346
   Entrez3984 → P_Entrez3984  (myocyte)

6337. T7052
   P_Entrez3984 → Entrez3984  (myocyte)

6338. T470
   Entrez3984 → P_Entrez3984  (myocyte)

6339. T1110
   Entrez3984 → P_Entrez3984  (myocyte)

6340. T2353
   Entrez3984 → P_Entrez3984  (myocyte)

6341. T4235
   Entrez3984 → P_Entrez3984  (myocyte)

6342. T4553
   Entrez3984 → P_Entrez3984  (myocyte)

6343. T4665
   Entrez3984 → P_Entrez3984  (myocyte)

6344. T5739
   Entrez3984 → P_Entrez3984  (myocyte)

6345. T353
   Entrez995 → P_Entrez995  (myocyte)

6346. T968
   P_Entrez995 → Entrez995  (myocyte)

6347. T527
   Entrez995 → P_Entrez995  (myocyte)

6348. T5188
   P_Entrez995 → Entrez995  (myocyte)

6349. T774
   Entrez995 → P_Entrez995  (myocyte)

6350. T5891
   P_Entrez995 → Entrez995  (myocyte)

6351. T786
   Entrez995 → P_Entrez995  (myocyte)

6352. T1118
   Entrez995 → P_Entrez995  (myocyte)

6353. T1304
   Entrez995 → P_Entrez995  (myocyte)

6354. T2174
   Entrez995 → P_Entrez995  (myocyte)

6355. T2221
   Entrez995 → P_Entrez995  (myocyte)

6356. T3584
   Entrez995 → P_Entrez995  (myocyte)

6357. T3683
   Entrez995 → P_Entrez995  (myocyte)

6358. T3941
   Entrez995 → P_Entrez995  (myocyte)

6359. T4534
   Entrez995 → P_Entrez995  (myocyte)

6360. T5421
   Entrez995 → P_Entrez995  (myocyte)

6361. T5877
   Entrez995 → P_Entrez995  (myocyte)

6362. T6250
   Entrez995 → P_Entrez995  (myocyte)

6363. T6891
   Entrez995 → P_Entrez995  (myocyte)

6364. T357
   Entrez778 → P_Entrez778  (myocyte)

6365. T427
   P_Entrez778 → Entrez778  (myocyte)

6366. T981
   Entrez778 → P_Entrez778  (myocyte)

6367. T1451
   P_Entrez778 → Entrez778  (myocyte)

6368. T1079
   Entrez778 → P_Entrez778  (myocyte)

6369. T1658
   P_Entrez778 → Entrez778  (myocyte)

6370. T2618
   Entrez778 → P_Entrez778  (myocyte)

6371. T1908
   P_Entrez778 → Entrez778  (myocyte)

6372. T2662
   Entrez778 → P_Entrez778  (myocyte)

6373. T2634
   P_Entrez778 → Entrez778  (myocyte)

6374. T2692
   Entrez778 → P_Entrez778  (myocyte)

6375. T3371
   P_Entrez778 → Entrez778  (myocyte)

6376. T3564
   Entrez778 → P_Entrez778  (myocyte)

6377. T3746
   P_Entrez778 → Entrez778  (myocyte)

6378. T3951
   Entrez778 → P_Entrez778  (myocyte)

6379. T4393
   P_Entrez778 → Entrez778  (myocyte)

6380. T4748
   Entrez778 → P_Entrez778  (myocyte)

6381. T4446
   P_Entrez778 → Entrez778  (myocyte)

6382. T6228
   Entrez778 → P_Entrez778  (myocyte)

6383. T4659
   P_Entrez778 → Entrez778  (myocyte)

6384. T4787
   P_Entrez778 → Entrez778  (myocyte)

6385. T4937
   P_Entrez778 → Entrez778  (myocyte)

6386. T5174
   P_Entrez778 → Entrez778  (myocyte)

6387. T5492
   P_Entrez778 → Entrez778  (myocyte)

6388. T6110
   P_Entrez778 → Entrez778  (myocyte)

6389. T6111
   P_Entrez778 → Entrez778  (myocyte)

6390. T6615
   P_Entrez778 → Entrez778  (myocyte)

6391. T6853
   P_Entrez778 → Entrez778  (myocyte)

6392. T372
   Entrez1385 → P_Entrez1385  (myocyte)

6393. T1123
   P_Entrez1385 → Entrez1385  (myocyte)

6394. T405
   Entrez1385 → P_Entrez1385  (myocyte)

6395. T1617
   P_Entrez1385 → Entrez1385  (myocyte)

6396. T808
   Entrez1385 → P_Entrez1385  (myocyte)

6397. T1792
   P_Entrez1385 → Entrez1385  (myocyte)

6398. T1311
   Entrez1385 → P_Entrez1385  (myocyte)

6399. T4524
   P_Entrez1385 → Entrez1385  (myocyte)

6400. T1888
   Entrez1385 → P_Entrez1385  (myocyte)

6401. T6451
   P_Entrez1385 → Entrez1385  (myocyte)

6402. T2009
   Entrez1385 → P_Entrez1385  (myocyte)

6403. T2432
   Entrez1385 → P_Entrez1385  (myocyte)

6404. T3559
   Entrez1385 → P_Entrez1385  (myocyte)

6405. T3963
   Entrez1385 → P_Entrez1385  (myocyte)

6406. T4230
   Entrez1385 → P_Entrez1385  (myocyte)

6407. T4587
   Entrez1385 → P_Entrez1385  (myocyte)

6408. T4716
   Entrez1385 → P_Entrez1385  (myocyte)

6409. T4865
   Entrez1385 → P_Entrez1385  (myocyte)

6410. T5021
   Entrez1385 → P_Entrez1385  (myocyte)

6411. T5978
   Entrez1385 → P_Entrez1385  (myocyte)

6412. T6085
   Entrez1385 → P_Entrez1385  (myocyte)

6413. T7130
   Entrez1385 → P_Entrez1385  (myocyte)

6414. T7251
   Entrez1385 → P_Entrez1385  (myocyte)

6415. T374
   Entrez6010 → P_Entrez6010  (myocyte)

6416. T1248
   P_Entrez6010 → Entrez6010  (myocyte)

6417. T5892
   Entrez6010 → P_Entrez6010  (myocyte)

6418. T6719
   P_Entrez6010 → Entrez6010  (myocyte)

6419. T384
   P_Entrez1432 → Entrez1432  (myocyte)

6420. T1030
   Entrez1432 → P_Entrez1432  (myocyte)

6421. T831
   P_Entrez1432 → Entrez1432  (myocyte)

6422. T1373
   Entrez1432 → P_Entrez1432  (myocyte)

6423. T1629
   P_Entrez1432 → Entrez1432  (myocyte)

6424. T1540
   Entrez1432 → P_Entrez1432  (myocyte)

6425. T1804
   P_Entrez1432 → Entrez1432  (myocyte)

6426. T1748
   Entrez1432 → P_Entrez1432  (myocyte)

6427. T2930
   P_Entrez1432 → Entrez1432  (myocyte)

6428. T2378
   Entrez1432 → P_Entrez1432  (myocyte)

6429. T3167
   P_Entrez1432 → Entrez1432  (myocyte)

6430. T2731
   Entrez1432 → P_Entrez1432  (myocyte)

6431. T3338
   P_Entrez1432 → Entrez1432  (myocyte)

6432. T3428
   Entrez1432 → P_Entrez1432  (myocyte)

6433. T3497
   P_Entrez1432 → Entrez1432  (myocyte)

6434. T3771
   Entrez1432 → P_Entrez1432  (myocyte)

6435. T3803
   P_Entrez1432 → Entrez1432  (myocyte)

6436. T3922
   Entrez1432 → P_Entrez1432  (myocyte)

6437. T4328
   P_Entrez1432 → Entrez1432  (myocyte)

6438. T3960
   Entrez1432 → P_Entrez1432  (myocyte)

6439. T4611
   P_Entrez1432 → Entrez1432  (myocyte)

6440. T4472
   Entrez1432 → P_Entrez1432  (myocyte)

6441. T4872
   P_Entrez1432 → Entrez1432  (myocyte)

6442. T4734
   Entrez1432 → P_Entrez1432  (myocyte)

6443. T4889
   P_Entrez1432 → Entrez1432  (myocyte)

6444. T4921
   P_Entrez1432 → Entrez1432  (myocyte)

6445. T5033
   P_Entrez1432 → Entrez1432  (myocyte)

6446. T5268
   P_Entrez1432 → Entrez1432  (myocyte)

6447. T5444
   P_Entrez1432 → Entrez1432  (myocyte)

6448. T5503
   P_Entrez1432 → Entrez1432  (myocyte)

6449. T5747
   P_Entrez1432 → Entrez1432  (myocyte)

6450. T6517
   P_Entrez1432 → Entrez1432  (myocyte)

6451. T7001
   P_Entrez1432 → Entrez1432  (myocyte)

6452. T7259
   P_Entrez1432 → Entrez1432  (myocyte)

6453. T390
   Entrez51529 → P_Entrez51529  (myocyte)

6454. T456
   P_Entrez51529 → Entrez51529  (myocyte)

6455. T915
   Entrez51529 → P_Entrez51529  (myocyte)

6456. T804
   P_Entrez51529 → Entrez51529  (myocyte)

6457. T1356
   Entrez51529 → P_Entrez51529  (myocyte)

6458. T2939
   P_Entrez51529 → Entrez51529  (myocyte)

6459. T3294
   P_Entrez51529 → Entrez51529  (myocyte)

6460. T3812
   P_Entrez51529 → Entrez51529  (myocyte)

6461. T5968
   P_Entrez51529 → Entrez51529  (myocyte)

6462. T414
   Entrez55799 → P_Entrez55799  (myocyte)

6463. T562
   P_Entrez55799 → Entrez55799  (myocyte)

6464. T845
   Entrez55799 → P_Entrez55799  (myocyte)

6465. T1513
   P_Entrez55799 → Entrez55799  (myocyte)

6466. T3694
   Entrez55799 → P_Entrez55799  (myocyte)

6467. T1989
   P_Entrez55799 → Entrez55799  (myocyte)

6468. T3706
   Entrez55799 → P_Entrez55799  (myocyte)

6469. T2491
   P_Entrez55799 → Entrez55799  (myocyte)

6470. T3988
   Entrez55799 → P_Entrez55799  (myocyte)

6471. T3209
   P_Entrez55799 → Entrez55799  (myocyte)

6472. T4069
   Entrez55799 → P_Entrez55799  (myocyte)

6473. T3379
   P_Entrez55799 → Entrez55799  (myocyte)

6474. T4223
   Entrez55799 → P_Entrez55799  (myocyte)

6475. T3698
   P_Entrez55799 → Entrez55799  (myocyte)

6476. T7179
   Entrez55799 → P_Entrez55799  (myocyte)

6477. T4811
   P_Entrez55799 → Entrez55799  (myocyte)

6478. T5361
   P_Entrez55799 → Entrez55799  (myocyte)

6479. T5443
   P_Entrez55799 → Entrez55799  (myocyte)

6480. T5732
   P_Entrez55799 → Entrez55799  (myocyte)

6481. T6087
   P_Entrez55799 → Entrez55799  (myocyte)

6482. T6322
   P_Entrez55799 → Entrez55799  (myocyte)

6483. T6364
   P_Entrez55799 → Entrez55799  (myocyte)

6484. T6649
   P_Entrez55799 → Entrez55799  (myocyte)

6485. T7054
   P_Entrez55799 → Entrez55799  (myocyte)

6486. T7063
   P_Entrez55799 → Entrez55799  (myocyte)

6487. T7239
   P_Entrez55799 → Entrez55799  (myocyte)

6488. T415
   P_Entrez1072 → Entrez1072  (myocyte)

6489. T871
   Entrez1072 → P_Entrez1072  (myocyte)

6490. T2711
   P_Entrez1072 → Entrez1072  (myocyte)

6491. T3225
   Entrez1072 → P_Entrez1072  (myocyte)

6492. T4281
   P_Entrez1072 → Entrez1072  (myocyte)

6493. T5895
   Entrez1072 → P_Entrez1072  (myocyte)

6494. T6358
   P_Entrez1072 → Entrez1072  (myocyte)

6495. T6940
   Entrez1072 → P_Entrez1072  (myocyte)

6496. T417
   P_Entrez2998 → Entrez2998  (myocyte)

6497. T5693
   Entrez2998 → P_Entrez2998  (myocyte)

6498. T978
   P_Entrez2998 → Entrez2998  (myocyte)

6499. T1965
   P_Entrez2998 → Entrez2998  (myocyte)

6500. T2062
   P_Entrez2998 → Entrez2998  (myocyte)

6501. T2872
   P_Entrez2998 → Entrez2998  (myocyte)

6502. T5614
   P_Entrez2998 → Entrez2998  (myocyte)

6503. T6335
   P_Entrez2998 → Entrez2998  (myocyte)

6504. T6427
   P_Entrez2998 → Entrez2998  (myocyte)

6505. T419
   P_Entrez785 → Entrez785  (myocyte)

6506. T754
   Entrez785 → P_Entrez785  (myocyte)

6507. T687
   P_Entrez785 → Entrez785  (myocyte)

6508. T1979
   Entrez785 → P_Entrez785  (myocyte)

6509. T892
   P_Entrez785 → Entrez785  (myocyte)

6510. T3280
   Entrez785 → P_Entrez785  (myocyte)

6511. T1286
   P_Entrez785 → Entrez785  (myocyte)

6512. T3479
   Entrez785 → P_Entrez785  (myocyte)

6513. T1361
   P_Entrez785 → Entrez785  (myocyte)

6514. T3801
   Entrez785 → P_Entrez785  (myocyte)

6515. T2320
   P_Entrez785 → Entrez785  (myocyte)

6516. T4873
   Entrez785 → P_Entrez785  (myocyte)

6517. T2446
   P_Entrez785 → Entrez785  (myocyte)

6518. T7040
   Entrez785 → P_Entrez785  (myocyte)

6519. T2602
   P_Entrez785 → Entrez785  (myocyte)

6520. T7233
   Entrez785 → P_Entrez785  (myocyte)

6521. T2755
   P_Entrez785 → Entrez785  (myocyte)

6522. T2979
   P_Entrez785 → Entrez785  (myocyte)

6523. T3753
   P_Entrez785 → Entrez785  (myocyte)

6524. T3836
   P_Entrez785 → Entrez785  (myocyte)

6525. T4612
   P_Entrez785 → Entrez785  (myocyte)

6526. T4758
   P_Entrez785 → Entrez785  (myocyte)

6527. T5637
   P_Entrez785 → Entrez785  (myocyte)

6528. T6673
   P_Entrez785 → Entrez785  (myocyte)

6529. T6840
   P_Entrez785 → Entrez785  (myocyte)

6530. T7175
   P_Entrez785 → Entrez785  (myocyte)

6531. T431
   P_Entrez3667 → Entrez3667  (myocyte)

6532. T701
   Entrez3667 → P_Entrez3667  (myocyte)

6533. T781
   Entrez3667 → P_Entrez3667  (myocyte)

6534. T1081
   Entrez3667 → P_Entrez3667  (myocyte)

6535. T1410
   Entrez3667 → P_Entrez3667  (myocyte)

6536. T1720
   Entrez3667 → P_Entrez3667  (myocyte)

6537. T2061
   Entrez3667 → P_Entrez3667  (myocyte)

6538. T2516
   Entrez3667 → P_Entrez3667  (myocyte)

6539. T2790
   Entrez3667 → P_Entrez3667  (myocyte)

6540. T3439
   Entrez3667 → P_Entrez3667  (myocyte)

6541. T4020
   Entrez3667 → P_Entrez3667  (myocyte)

6542. T4636
   Entrez3667 → P_Entrez3667  (myocyte)

6543. T4642
   Entrez3667 → P_Entrez3667  (myocyte)

6544. T5197
   Entrez3667 → P_Entrez3667  (myocyte)

6545. T6600
   Entrez3667 → P_Entrez3667  (myocyte)

6546. T6713
   Entrez3667 → P_Entrez3667  (myocyte)

6547. T7085
   Entrez3667 → P_Entrez3667  (myocyte)

6548. T7098
   Entrez3667 → P_Entrez3667  (myocyte)

6549. T440
   Entrez1111 → P_Entrez1111  (myocyte)

6550. T1504
   P_Entrez1111 → Entrez1111  (myocyte)

6551. T1116
   Entrez1111 → P_Entrez1111  (myocyte)

6552. T5235
   P_Entrez1111 → Entrez1111  (myocyte)

6553. T1568
   Entrez1111 → P_Entrez1111  (myocyte)

6554. T6025
   P_Entrez1111 → Entrez1111  (myocyte)

6555. T2107
   Entrez1111 → P_Entrez1111  (myocyte)

6556. T3267
   Entrez1111 → P_Entrez1111  (myocyte)

6557. T4059
   Entrez1111 → P_Entrez1111  (myocyte)

6558. T4125
   Entrez1111 → P_Entrez1111  (myocyte)

6559. T4351
   Entrez1111 → P_Entrez1111  (myocyte)

6560. T4649
   Entrez1111 → P_Entrez1111  (myocyte)

6561. T6210
   Entrez1111 → P_Entrez1111  (myocyte)

6562. T6481
   Entrez1111 → P_Entrez1111  (myocyte)

6563. T6677
   Entrez1111 → P_Entrez1111  (myocyte)

6564. T454
   Entrez25937 → P_Entrez25937  (myocyte)

6565. T1028
   P_Entrez25937 → Entrez25937  (myocyte)

6566. T2405
   Entrez25937 → P_Entrez25937  (myocyte)

6567. T3025
   P_Entrez25937 → Entrez25937  (myocyte)

6568. T4077
   Entrez25937 → P_Entrez25937  (myocyte)

6569. T3904
   P_Entrez25937 → Entrez25937  (myocyte)

6570. T5956
   Entrez25937 → P_Entrez25937  (myocyte)

6571. T3987
   P_Entrez25937 → Entrez25937  (myocyte)

6572. T5985
   Entrez25937 → P_Entrez25937  (myocyte)

6573. T4180
   P_Entrez25937 → Entrez25937  (myocyte)

6574. T4306
   P_Entrez25937 → Entrez25937  (myocyte)

6575. T5314
   P_Entrez25937 → Entrez25937  (myocyte)

6576. T6625
   P_Entrez25937 → Entrez25937  (myocyte)

6577. T7250
   P_Entrez25937 → Entrez25937  (myocyte)

6578. T494
   P_Entrez27092 → Entrez27092  (myocyte)

6579. T697
   Entrez27092 → P_Entrez27092  (myocyte)

6580. T1282
   P_Entrez27092 → Entrez27092  (myocyte)

6581. T1239
   Entrez27092 → P_Entrez27092  (myocyte)

6582. T1868
   P_Entrez27092 → Entrez27092  (myocyte)

6583. T1994
   Entrez27092 → P_Entrez27092  (myocyte)

6584. T2112
   P_Entrez27092 → Entrez27092  (myocyte)

6585. T3806
   Entrez27092 → P_Entrez27092  (myocyte)

6586. T2193
   P_Entrez27092 → Entrez27092  (myocyte)

6587. T4744
   Entrez27092 → P_Entrez27092  (myocyte)

6588. T2383
   P_Entrez27092 → Entrez27092  (myocyte)

6589. T5505
   Entrez27092 → P_Entrez27092  (myocyte)

6590. T2652
   P_Entrez27092 → Entrez27092  (myocyte)

6591. T6654
   Entrez27092 → P_Entrez27092  (myocyte)

6592. T3012
   P_Entrez27092 → Entrez27092  (myocyte)

6593. T6756
   Entrez27092 → P_Entrez27092  (myocyte)

6594. T3147
   P_Entrez27092 → Entrez27092  (myocyte)

6595. T3354
   P_Entrez27092 → Entrez27092  (myocyte)

6596. T4608
   P_Entrez27092 → Entrez27092  (myocyte)

6597. T4654
   P_Entrez27092 → Entrez27092  (myocyte)

6598. T4675
   P_Entrez27092 → Entrez27092  (myocyte)

6599. T5012
   P_Entrez27092 → Entrez27092  (myocyte)

6600. T5548
   P_Entrez27092 → Entrez27092  (myocyte)

6601. T6226
   P_Entrez27092 → Entrez27092  (myocyte)

6602. T6584
   P_Entrez27092 → Entrez27092  (myocyte)

6603. T7115
   P_Entrez27092 → Entrez27092  (myocyte)

6604. T511
   Entrez4137 → P_Entrez4137  (myocyte)

6605. T1316
   P_Entrez4137 → Entrez4137  (myocyte)

6606. T1173
   Entrez4137 → P_Entrez4137  (myocyte)

6607. T2503
   P_Entrez4137 → Entrez4137  (myocyte)

6608. T2802
   Entrez4137 → P_Entrez4137  (myocyte)

6609. T5640
   P_Entrez4137 → Entrez4137  (myocyte)

6610. T2944
   Entrez4137 → P_Entrez4137  (myocyte)

6611. T6187
   P_Entrez4137 → Entrez4137  (myocyte)

6612. T6869
   Entrez4137 → P_Entrez4137  (myocyte)

6613. T6527
   P_Entrez4137 → Entrez4137  (myocyte)

6614. T7101
   P_Entrez4137 → Entrez4137  (myocyte)

6615. T512
   Entrez6416 → P_Entrez6416  (myocyte)

6616. T1563
   P_Entrez6416 → Entrez6416  (myocyte)

6617. T1624
   Entrez6416 → P_Entrez6416  (myocyte)

6618. T4373
   P_Entrez6416 → Entrez6416  (myocyte)

6619. T4592
   Entrez6416 → P_Entrez6416  (myocyte)

6620. T4907
   P_Entrez6416 → Entrez6416  (myocyte)

6621. T4692
   Entrez6416 → P_Entrez6416  (myocyte)

6622. T5447
   Entrez6416 → P_Entrez6416  (myocyte)

6623. T5786
   Entrez6416 → P_Entrez6416  (myocyte)

6624. T6464
   Entrez6416 → P_Entrez6416  (myocyte)

6625. T6986
   Entrez6416 → P_Entrez6416  (myocyte)

6626. T529
   Entrez2904 → P_Entrez2904  (myocyte)

6627. T6408
   P_Entrez2904 → Entrez2904  (myocyte)

6628. T1753
   Entrez2904 → P_Entrez2904  (myocyte)

6629. T6597
   P_Entrez2904 → Entrez2904  (myocyte)